One subsystem of BiGGr 562_13755, a genome-scale metabolic model of Escherichia coli (genome 562.13755): 39 reactions and 21 genes.
The model file names no subsystems; reactions are grouped by the subsystem or pathway that their identifiers have in BiGG, VMH, KEGG or MetaCyc, so a group may be only a fragment of its pathway.

1. Guanine transport via diffusion (extracellular to periplasm)
   guanine [extracellular space] <-> guanine [periplasm]
   Genes: LKEBDBAN_04247

2. inosine transport via diffusion (extracellular to periplasm)
   inosine [extracellular space] <-> inosine [periplasm]
   Genes: LKEBDBAN_04247

3. maltoseMaltotriose transport via diffusion (extracellular to periplasm) irreversible
   maltose [extracellular space] -> maltose [periplasm]
   Genes: LKEBDBAN_03498

4. deoxyuridine transport via diffusion (extracellular to periplasm)
   2'-deoxyuridine [extracellular space] <-> 2'-deoxyuridine [periplasm]
   Genes: LKEBDBAN_04247

5. aerobactin secretion (to extracellular)
   aerobactinate(3-) [periplasm] + hydron [periplasm] -> aerobactinate(3-) [extracellular space] + hydron [cytosol]

6. uridine transport via diffusion (extracellular to periplasm)
   uridine [extracellular space] <-> uridine [periplasm]
   Genes: LKEBDBAN_04247

7. protoheme transport irreversible out via diffusion (periplasm to extracellular)
   ferroheme b(2-) [periplasm] -> ferroheme b(2-) [extracellular space]

8. Fatty acid (dodecanoate) transport via facilitated irreversible diffusion (extracellular to periplasm)
   dodecanoate [extracellular space] -> dodecanoate [periplasm]
   Genes: LKEBDBAN_01713

9. Tetradecanoate transport via facilitated irreversible diffusion (extracellular to periplasm)
   tetradecanoate [extracellular space] -> tetradecanoate [periplasm]
   Genes: LKEBDBAN_01713

10. Hexadecanoate transport via facilitated irreversible diffusion (extracellular to periplasm)
   hexadecanoate [extracellular space] -> hexadecanoate [periplasm]
   Genes: LKEBDBAN_01713

11. Octadecanoate transport via facilitated irreversible diffusion (extracellular to periplasm)
   octadecanoate [extracellular space] -> octadecanoate [periplasm]
   Genes: LKEBDBAN_01713

12. Octadecenoate (n-C18:1) transport via facilitated irreversible diffusion (extracellular to periplasm)
   oleate [extracellular space] -> oleate [periplasm]
   Genes: LKEBDBAN_01713

13. adenosine transport via diffusion (extracellular to periplasm)
   adenosine [extracellular space] <-> adenosine [periplasm]
   Genes: LKEBDBAN_04247

14. deoxyadenosine transport via diffusion (extracellular to periplasm)
   2'-deoxyadenosine [extracellular space] <-> 2'-deoxyadenosine [periplasm]
   Genes: LKEBDBAN_04247

15. deoxycytidine transport via diffusion (extracellular to periplasm)
   2'-deoxycytidine [extracellular space] <-> 2'-deoxycytidine [periplasm]
   Genes: LKEBDBAN_04247

16. N-acetylneuraminate transport via diffusion (extracellular to periplasm)
   N-acetyl-beta-neuraminate [extracellular space] <-> N-acetyl-beta-neuraminate [periplasm]
   Genes: LKEBDBAN_03754 or LKEBDBAN_00287 or LKEBDBAN_01597

17. copper transport out via proton antiport
   copper(1+) [cytosol] + hydron [extracellular space] -> copper(1+) [extracellular space] + hydron [cytosol]
   Genes: LKEBDBAN_04444 and LKEBDBAN_04446 and LKEBDBAN_04445 and LKEBDBAN_04447

18. Tetradecenoate transport via facilitated irreversible diffusion (extracellular to periplasm)
   myristoleate [extracellular space] -> myristoleate [periplasm]
   Genes: LKEBDBAN_01713

19. Hexadecenoate transport via facilitated irreversible diffusion (extracellular to periplasm)
   palmitoleate [extracellular space] -> palmitoleate [periplasm]
   Genes: LKEBDBAN_01713

20. myo-inositol phosphate transport via diffusion (extracellular to periplasm)
   myo-inositol hexakisphosphate(12-) [extracellular space] -> myo-inositol hexakisphosphate(12-) [periplasm]

21. Chloramphenicol transport via TolC system
   chloramphenicol [periplasm] + hydron [periplasm] -> chloramphenicol [extracellular space] + hydron [cytosol]
   Genes: (LKEBDBAN_04302 and LKEBDBAN_02456 and LKEBDBAN_01816) or (LKEBDBAN_04302 and LKEBDBAN_02456 and LKEBDBAN_04301)

22. Minocycline transport via TolC system
   hydron [periplasm] + minocycline zwitterion [periplasm] -> hydron [cytosol] + minocycline zwitterion [extracellular space]
   Genes: (LKEBDBAN_04302 and LKEBDBAN_02456 and LKEBDBAN_01816) or (LKEBDBAN_04302 and LKEBDBAN_02456 and LKEBDBAN_04301)

23. Doxorubicin transport via TolC system
   doxorubicin [periplasm] + hydron [periplasm] -> doxorubicin [extracellular space] + hydron [cytosol]
   Genes: (LKEBDBAN_04302 and LKEBDBAN_02456 and LKEBDBAN_04301) or (LKEBDBAN_04302 and LKEBDBAN_02456 and LKEBDBAN_01816)

24. Tetracycline transport via TolC system
   hydron [periplasm] + tetracycline zwitterion [periplasm] -> hydron [cytosol] + tetracycline zwitterion [extracellular space]
   Genes: (LKEBDBAN_04302 and LKEBDBAN_02456 and LKEBDBAN_01816) or (LKEBDBAN_04302 and LKEBDBAN_02456 and LKEBDBAN_04301)

25. Methane Transport(extracellular via diffusion)
   methane [extracellular space] <-> methane [periplasm]

26. 2,3-dihydroxypropane 1-sulfonate transport via diffusion
   3-sulfopropanediol(1-) [extracellular space] <-> 3-sulfopropanediol(1-) [periplasm]
   Genes: LKEBDBAN_03317

27. 2-Deoxy-D-glucose transport via diffusion (extracellular)
   2-deoxy-D-glucopyranose [extracellular space] <-> 2-deoxy-D-glucopyranose [periplasm]
   Genes: LKEBDBAN_00726 or LKEBDBAN_04118 or LKEBDBAN_01597 or LKEBDBAN_00287

28. sulphoquinovose transport via diffusion
   6-sulfo-alpha-D-quinovose(1-) [extracellular space] <-> 6-sulfo-alpha-D-quinovose(1-) [periplasm]
   Genes: LKEBDBAN_03317

29. Cob(1)alamin transport via ton system (extermal)
   cob(I)alamin(1-) [extracellular space] + hydron [periplasm] -> cob(I)alamin(1-) [periplasm] + hydron [cytosol]
   Genes: LKEBDBAN_00626 and LKEBDBAN_02422 and LKEBDBAN_02423 and LKEBDBAN_03421

30. Cobinamide transport via ton system (extermal)
   cobinamide [extracellular space] + hydron [periplasm] -> cobinamide [periplasm] + hydron [cytosol]
   Genes: LKEBDBAN_00626 and LKEBDBAN_02422 and LKEBDBAN_02423 and LKEBDBAN_03421

31. Ai2 transport, outer membrane
   (2R,4S)-2-methyltetrahydrofuran-2,3,3,4-tetrol [extracellular space] <-> (2R,4S)-2-methyltetrahydrofuran-2,3,3,4-tetrol [periplasm]
   Genes: LKEBDBAN_01597 or LKEBDBAN_00287 or LKEBDBAN_04118 or LKEBDBAN_00726

32. cesium transport via diffusion
   caesium(1+) [extracellular space] <-> caesium(1+) [periplasm]
   Genes: LKEBDBAN_00287 or LKEBDBAN_01597 or LKEBDBAN_04118 or LKEBDBAN_00726

33. Adenosylcobalimin transport via ton system (extermal)
   cobamamide [extracellular space] + hydron [periplasm] -> cobamamide [periplasm] + hydron [cytosol]
   Genes: LKEBDBAN_00626 and LKEBDBAN_02422 and LKEBDBAN_02423 and LKEBDBAN_03421

34. methylphosphonic acid transport via diffusion (extracellular to periplasm)
   methylphosphonate(1-) [extracellular space] <-> methylphosphonate(1-) [periplasm]
   Genes: LKEBDBAN_00287 or LKEBDBAN_04118 or LKEBDBAN_01597 or LKEBDBAN_00726

35. p-aminobenzoyl glutamate transport via diffusion (extracellular to periplasm)
   N-(4-aminobenzoyl)-L-glutamate [extracellular space] <-> N-(4-aminobenzoyl)-L-glutamate [periplasm]
   Genes: LKEBDBAN_04118 or LKEBDBAN_00726 or LKEBDBAN_01597 or LKEBDBAN_00287

36. Novobiocin transport via TolC system
   hydron [periplasm] + novobiocin [periplasm] -> hydron [cytosol] + novobiocin [extracellular space]
   Genes: (LKEBDBAN_04302 and LKEBDBAN_02456 and LKEBDBAN_01816) or (LKEBDBAN_04302 and LKEBDBAN_02456 and LKEBDBAN_04301)

37. Novobiocin transport via diffusion (extracellular to periplasm)
   novobiocin [extracellular space] <-> novobiocin [periplasm]
   Genes: none (spontaneous)

38. Rifampin transport via TolC system
   hydron [periplasm] + rifampicin [periplasm] -> hydron [cytosol] + rifampicin [extracellular space]
   Genes: (LKEBDBAN_04302 and LKEBDBAN_02456 and LKEBDBAN_04301) or (LKEBDBAN_04302 and LKEBDBAN_02456 and LKEBDBAN_01816)

39. Rifampin transport via diffusion (extracellular to periplasm)
   rifampicin [extracellular space] <-> rifampicin [periplasm]
   Genes: none (spontaneous)

Subsystem: Transport, Outer Membrane